# Degradation of aromatic compounds - Chromohalobacter israelensis
KEGG pathway csa01220
Organism: Chromohalobacter israelensis (Prokaryotes > Bacteria > other Gammaproteobacteria > Chromohalobacter)
Derived from the reference map by orthology, which does not show that the pathway is active here.
Class: Pathway map

## Reactions
* trans-Cinnamate => cis-3-(3-Carboxyethenyl)-3,5-cyclohexadiene-1,2-diol. trans-Cinnamate + Oxygen + NADH + H+ <=> cis-3-(3-Carboxyethenyl)-3,5-cyclohexadiene-1,2-diol + NAD+ (R06783, EC 1.14.12.19). Catalysed by 3-phenylpropionate/trans-cinnamate dioxygenase ferredoxin reductase component: Csal_0136.
* 4-Methylbenzyl alcohol => p-Tolualdehyde. 4-Methylbenzyl alcohol + NAD+ <=> p-Tolualdehyde + NADH + H+ (R05282, EC 1.1.1.90). Catalysed by aryl-alcohol dehydrogenase: Csal_0349.
* 2-Methylbenzyl alcohol => 2-Methylbenzaldehyde. 2-Methylbenzyl alcohol + NAD+ <=> 2-Methylbenzaldehyde + NADH + H+ (R05348, EC 1.1.1.90). Catalysed by aryl-alcohol dehydrogenase: Csal_0349.
* 3-Methylbenzyl alcohol => 3-Methylbenzaldehyde. 3-Methylbenzyl alcohol + NAD+ <=> 3-Methylbenzaldehyde + NADH + H+ (R05347, EC 1.1.1.90). Catalysed by aryl-alcohol dehydrogenase: Csal_0349.
* 2-Hydroxy-5-carboxymethylmuconate semialdehyde => 5-Carboxymethyl-2-hydroxymuconate. 2-Hydroxy-5-carboxymethylmuconate semialdehyde + NAD+ + H2O <=> 5-Carboxymethyl-2-hydroxymuconate + NADH + H+ (R04418, EC 1.1.1.312). Catalysed by 2-hydroxy-4-carboxymuconate semialdehyde hemiacetal dehydrogenase: Csal_0286.
* 2-Oxo-2,3-dihydrofuran-5-acetate => 3-Oxoadipate. 2-Oxo-2,3-dihydrofuran-5-acetate + H2O <=> 3-Oxoadipate (R02991, EC 3.1.1.24). Catalysed by 3-oxoadipate enol-lactonase / 4-carboxymuconolactone decarboxylase: Csal_0302.
* Benzyl alcohol => Benzaldehyde. Benzyl alcohol + NAD+ <=> Benzaldehyde + NADH + H+ (R01763, EC 1.1.1.90). Catalysed by aryl-alcohol dehydrogenase: Csal_0349.
* 3,4-Dihydroxybenzoate => 3-Carboxy-cis,cis-muconate. 3,4-Dihydroxybenzoate + Oxygen <=> 3-Carboxy-cis,cis-muconate (R01631, EC 1.13.11.3). Catalysed by protocatechuate 3,4-dioxygenase, alpha subunit: Csal_0312; protocatechuate 3,4-dioxygenase, beta subunit: Csal_0311.
* 3-Carboxy-cis,cis-muconate => 2-Carboxy-2,5-dihydro-5-oxofuran-2-acetate. 2-Carboxy-2,5-dihydro-5-oxofuran-2-acetate <=> 3-Carboxy-cis,cis-muconate (R03307, EC 5.5.1.2). Catalysed by 3-carboxy-cis,cis-muconate cycloisomerase: Csal_0298.
* 2-Carboxy-2,5-dihydro-5-oxofuran-2-acetate => 2-Oxo-2,3-dihydrofuran-5-acetate. 2-Carboxy-2,5-dihydro-5-oxofuran-2-acetate <=> 2-Oxo-2,3-dihydrofuran-5-acetate + CO2 (R03470, EC 4.1.1.44). Catalysed by 3-oxoadipate enol-lactonase / 4-carboxymuconolactone decarboxylase: Csal_0302.
* 4-Hydroxybenzoate => 3,4-Dihydroxybenzoate. 4-Hydroxybenzoate + Oxygen + NADPH + H+ <=> 3,4-Dihydroxybenzoate + NADP+ + H2O (R01298, EC 1.14.13.2). Catalysed by p-hydroxybenzoate 3-monooxygenase: Csal_0347.
* 2-Hydroxy-5-carboxymethylmuconate semialdehyde => 5-Carboxymethyl-2-hydroxymuconate. 2-Hydroxy-5-carboxymethylmuconate semialdehyde + NADP+ + H2O <=> 5-Carboxymethyl-2-hydroxymuconate + NADPH + H+ (R04419, EC 1.1.1.312). Catalysed by 2-hydroxy-4-carboxymuconate semialdehyde hemiacetal dehydrogenase: Csal_0286.
* Phenol => 4-Hydroxybenzoate. 4-Hydroxybenzoate <=> Phenol + CO2 (R01238, EC 4.1.1.61). Catalysed by flavin prenyltransferase: Csal_1536.
* epsilon-Caprolactone => 6-Hydroxyhexanoic acid. epsilon-Caprolactone + H2O <=> 6-Hydroxyhexanoic acid (R03751, EC 3.1.1.17). Catalysed by gluconolactonase: Csal_2779.
* Phenylpropanoate => cis-3-(Carboxy-ethyl)-3,5-cyclo-hexadiene-1,2-diol. Phenylpropanoate + Oxygen + NADH + H+ <=> cis-3-(Carboxy-ethyl)-3,5-cyclo-hexadiene-1,2-diol + NAD+ (R06782, EC 1.14.12.19). Catalysed by 3-phenylpropionate/trans-cinnamate dioxygenase ferredoxin reductase component: Csal_0136.
* 1-Hydroxymethylnaphthalene => 1-Naphthaldehyde. 1-Hydroxymethylnaphthalene + NAD+ <=> 1-Naphthaldehyde + NADH + H+ (R06917, EC 1.1.1.1). Catalysed by S-(hydroxymethyl)glutathione dehydrogenase / alcohol dehydrogenase: Csal_0985; alcohol dehydrogenase, propanol-preferring: Csal_1426, Csal_2912.
* (2-Naphthyl)methanol => 2-Naphthaldehyde. (2-Naphthyl)methanol + NAD+ <=> 2-Naphthaldehyde + NADH + H+ (R06927, EC 1.1.1.1). Catalysed by S-(hydroxymethyl)glutathione dehydrogenase / alcohol dehydrogenase: Csal_0985; alcohol dehydrogenase, propanol-preferring: Csal_1426, Csal_2912.
